Gut microbiome atlas model msp_1035: Citrate cycle (TCA cycle)
Organism: Mobilibacterium timonense (metagenomic species pangenome msp_1035)
7 reactions.
The model file names no subsystems; reactions are grouped by the subsystem or pathway that their identifiers have in BiGG, VMH, KEGG or MetaCyc, so a group may be only a fragment of its pathway.

- ATP + Pyruvate + H2CO3 ⇌ ADP + Phosphate + Oxaloacetate + H+ in the cytosol. Pyruvate:carbon-dioxide ligase (ADP-forming) (EC 6.4.1.1), no gene assigned.
- NAD + Isocitrate → NADH + CO2 + 2-Oxoglutarate in the cytosol. Isocitrate:NAD+ oxidoreductase (decarboxylating) (EC 1.1.1.41, 1.1.1.286), no gene assigned.
- CoA + 2-Oxoglutarate + 2 Oxidizedferredoxin → CO2 + 2 H+ + Succinyl-CoA + 2 Reducedferredoxin in the cytosol. 2-oxoglutarate:ferredoxin oxidoreductase (decarboxylating) (EC 1.2.7.3), no gene assigned.
- L-Malate ⇌ H2O + Fumarate in the cytosol. (S)-Malate hydro-lyase (EC 4.2.1.2), no gene assigned.
- Succinate + Q ⇌ Fumarate + QH2 in the cytosol. Succinate:ubiquinone oxidoreductase (EC 1.3.5.1), no gene assigned.
- Citrate ⇌ H2O + cis-Aconitate in the cytosol. citrate hydro-lyase (EC 4.2.1.3, 4.2.1.4), no gene assigned.
- Isocitrate ⇌ H2O + cis-Aconitate in the cytosol. isocitrate hydro-lyase (EC 4.2.1.3), no gene assigned.